Organism: Mus musculus
Category: Metabolic
Propagated by homology from PW025345

## Summary
A triglyceride (TG, triacylglycerol, TAG, or triacylglyceride) is an ester derived from glycerol and three fatty acids. Triglycerides are the main constituents of body fat in humans and other animals, as well as vegetable fat. They are also present in the blood to enable the bidirectional transference of adipose fat and blood glucose from the liver, and are a major component of human skin oils (Wikipedia). De novo biosynthesis of triglycerides is also known as the phosphatidic acid pathway, and it is mainly associated with the liver and adipose tissue. All membrane-localized enzymes are coloured dark green in the image. First, dihydroxyacetone phosphate (or glycerone phosphate) from glycolysis is used by the cytosolic enzyme glycerol-3-phosphate dehydrogenase [NAD(+)] to synthesize sn-glycerol 3-phosphate. Second, the mitochondrial outer membrane enzyme glycerol-3-phosphate acyltransferase esterifies an acyl-group to the sn-1 position of sn-glycerol 3-phosphate to form 1-acyl-sn-glycerol 3-phosphate (lysophosphatidic acid or LPA). The next three steps are localized to the endoplasmic reticulum membrane. The enzyme 1-acyl-sn-glycerol-3-phosphate acyltransferase converts LPA into phosphatidic acid (1,2-diacyl-sn-glycerol 3-phosphate) by esterifying an acyl-group to the sn-2 position of the glycerol backbone. Next, magnesium-dependent phosphatidate phosphatase catalyzes the conversion of phosphatidic acid into diacylglycerol. Last, the enzyme diacylglycerol O-acyltransferase synthesizes triacylglycerol from diacylglycerol and a fatty acyl-CoA.

## Proteins
Diacylglycerol O-acyltransferase 1 (Dgat1, Q9Z2A7); Glycerol-3-phosphate acyltransferase 1, mitochondrial (Gpam, Q61586); Phosphatidate phosphatase LPIN1 (Lpin1, Q91ZP3); 1-acyl-sn-glycerol-3-phosphate acyltransferase beta (Agpat2, Q8K3K7); Glycerol-3-phosphate dehydrogenase [NAD(+)], cytoplasmic (Gpd1, P13707)

## Metabolites
Coenzyme A; DG(18:3(6Z,9Z,12Z)/20:0/0:0); Dihydroxyacetone phosphate; Docosadienoyl-CoA; Eicosanoyl-CoA; Glycerol 3-phosphate; Hydrogen Ion; LPA(18:3(6Z,9Z,12Z)/0:0); NAD; NADH; PA(18:3(6Z,9Z,12Z)/20:0); Phosphate; TG(18:3(6Z,9Z,12Z)/20:0/22:2(13Z,16Z)); Water; gamma-Linolenoyl-CoA

## Reactions and transport
1. NADH + Dihydroxyacetone phosphate + Hydrogen Ion => NAD + Glycerol 3-phosphate; catalyst: Glycerol-3-phosphate dehydrogenase [NAD(+)], cytoplasmic (Gpd1)
2. gamma-Linolenoyl-CoA + Glycerol 3-phosphate => Coenzyme A + LPA(18:3(6Z,9Z,12Z)/0:0); catalyst: Glycerol-3-phosphate acyltransferase 1, mitochondrial (Gpam)
3. Transport: LPA(18:3(6Z,9Z,12Z)/0:0) [Mitochondrial Outer Membrane] => LPA(18:3(6Z,9Z,12Z)/0:0) [Endoplasmic Reticulum Membrane]
4. Eicosanoyl-CoA + LPA(18:3(6Z,9Z,12Z)/0:0) => Coenzyme A + PA(18:3(6Z,9Z,12Z)/20:0); catalyst: 1-acyl-sn-glycerol-3-phosphate acyltransferase beta (Agpat2)
5. Water + PA(18:3(6Z,9Z,12Z)/20:0) => DG(18:3(6Z,9Z,12Z)/20:0/0:0) + Phosphate; catalyst: Phosphatidate phosphatase LPIN1 (Lpin1)
6. DG(18:3(6Z,9Z,12Z)/20:0/0:0) + Docosadienoyl-CoA => Coenzyme A + TG(18:3(6Z,9Z,12Z)/20:0/22:2(13Z,16Z)); catalyst: Diacylglycerol O-acyltransferase 1 (Dgat1)

## Linked pathways
Glycolysis via Dihydroxyacetone phosphate

## References
PMID 8944226

Pathway: De Novo Triacylglycerol Biosynthesis TG(18:3(6Z,9Z,12Z)/20:0/22:2(13Z,16Z)) (SMP0066926, PW067936)